blankName (bioengtaltech/eciYali5-GEM): Terpenoid backbone biosynthesis
Organism: Yarrowia lipolytica CLIB122
55 reactions and 9 genes.

1. cis-prenyltransferase step 01
   farnesyl diphosphate [lipid particle] + isopentenyl diphosphate [lipid particle] + 1.31673 prot_Q6CBH1 [cytoplasm] => diphosphate [lipid particle] + geranylgeranyl diphosphate [lipid particle]
   Genes: YALI0C18799g

2. cis-prenyltransferase step 02
   isopentenyl diphosphate [lipid particle] + geranylgeranyl diphosphate [lipid particle] + 1.31673 prot_Q6CBH1 [cytoplasm] => diphosphate [lipid particle] + pentaprenyl diphosphate [lipid particle]
   Genes: YALI0C18799g

3. cis-prenyltransferase step 03
   isopentenyl diphosphate [lipid particle] + pentaprenyl diphosphate [lipid particle] + 1.31673 prot_Q6CBH1 [cytoplasm] => diphosphate [lipid particle] + hexaprenyl diphosphate [lipid particle]
   Genes: YALI0C18799g

4. cis-prenyltransferase step 04
   isopentenyl diphosphate [lipid particle] + hexaprenyl diphosphate [lipid particle] + 1.31673 prot_Q6CBH1 [cytoplasm] => diphosphate [lipid particle] + heptaprenyl diphosphate [lipid particle]
   Genes: YALI0C18799g

5. cis-prenyltransferase step 05
   isopentenyl diphosphate [lipid particle] + heptaprenyl diphosphate [lipid particle] + 1.31673 prot_Q6CBH1 [cytoplasm] => diphosphate [lipid particle] + octaprenyl diphosphate [lipid particle]
   Genes: YALI0C18799g

6. cis-prenyltransferase step 06
   isopentenyl diphosphate [lipid particle] + octaprenyl diphosphate [lipid particle] + 1.31673 prot_Q6CBH1 [cytoplasm] => diphosphate [lipid particle] + nonaprenyl diphosphate [lipid particle]
   Genes: YALI0C18799g

7. cis-prenyltransferase step 07
   isopentenyl diphosphate [lipid particle] + nonaprenyl diphosphate [lipid particle] + 1.31673 prot_Q6CBH1 [cytoplasm] => diphosphate [lipid particle] + decaprenyl diphosphate [lipid particle]
   Genes: YALI0C18799g

8. cis-prenyltransferase step 08
   isopentenyl diphosphate [lipid particle] + decaprenyl diphosphate [lipid particle] + 1.31673 prot_Q6CBH1 [cytoplasm] => diphosphate [lipid particle] + undecaprenyl diphosphate [lipid particle]
   Genes: YALI0C18799g

9. cis-prenyltransferase step 09
   isopentenyl diphosphate [lipid particle] + undecaprenyl diphosphate [lipid particle] + 1.31673 prot_Q6CBH1 [cytoplasm] => diphosphate [lipid particle] + dodecaprenyl diphosphate [lipid particle]
   Genes: YALI0C18799g

10. cis-prenyltransferase step 10
   isopentenyl diphosphate [lipid particle] + dodecaprenyl diphosphate [lipid particle] + 1.31673 prot_Q6CBH1 [cytoplasm] => diphosphate [lipid particle] + tridecaprenyl diphosphate [lipid particle]
   Genes: YALI0C18799g

11. cis-prenyltransferase step 11
   isopentenyl diphosphate [lipid particle] + tridecaprenyl diphosphate [lipid particle] + 1.31673 prot_Q6CBH1 [cytoplasm] => diphosphate [lipid particle] + tetradecaprenyl diphosphate [lipid particle]
   Genes: YALI0C18799g

12. cis-prenyltransferase step 12
   isopentenyl diphosphate [lipid particle] + tetradecaprenyl diphosphate [lipid particle] + 1.31673 prot_Q6CBH1 [cytoplasm] => diphosphate [lipid particle] + pentadecaprenyl diphosphate [lipid particle]
   Genes: YALI0C18799g

13. cis-prenyltransferase step 13
   isopentenyl diphosphate [lipid particle] + pentadecaprenyl diphosphate [lipid particle] + 1.31673 prot_Q6CBH1 [cytoplasm] => diphosphate [lipid particle] + hexadecaprenyl diphosphate [lipid particle]
   Genes: YALI0C18799g

14. cis-prenyltransferase step 14
   isopentenyl diphosphate [lipid particle] + hexadecaprenyl diphosphate [lipid particle] + 1.31673 prot_Q6CBH1 [cytoplasm] => diphosphate [lipid particle] + heptadecaprenyl diphosphate [lipid particle]
   Genes: YALI0C18799g

15. cis-prenyltransferase step 14 (reversible)
   diphosphate [lipid particle] + heptadecaprenyl diphosphate [lipid particle] + 9.76195 prot_Q6CBH1 [cytoplasm] => isopentenyl diphosphate [lipid particle] + hexadecaprenyl diphosphate [lipid particle]
   Genes: YALI0C18799g

16. cis-prenyltransferase step 01
   farnesyl diphosphate [lipid particle] + isopentenyl diphosphate [lipid particle] + 12.8585 prot_Q6C8R7 [cytoplasm] => diphosphate [lipid particle] + geranylgeranyl diphosphate [lipid particle]
   Genes: YALI0D17556g

17. cis-prenyltransferase step 02
   isopentenyl diphosphate [lipid particle] + geranylgeranyl diphosphate [lipid particle] + 12.8585 prot_Q6C8R7 [cytoplasm] => diphosphate [lipid particle] + pentaprenyl diphosphate [lipid particle]
   Genes: YALI0D17556g

18. cis-prenyltransferase step 03
   isopentenyl diphosphate [lipid particle] + pentaprenyl diphosphate [lipid particle] + 12.7366 prot_Q6C8R7 [cytoplasm] => diphosphate [lipid particle] + hexaprenyl diphosphate [lipid particle]
   Genes: YALI0D17556g

19. cis-prenyltransferase step 04
   isopentenyl diphosphate [lipid particle] + hexaprenyl diphosphate [lipid particle] + 11.9159 prot_Q6C8R7 [cytoplasm] => diphosphate [lipid particle] + heptaprenyl diphosphate [lipid particle]
   Genes: YALI0D17556g

20. cis-prenyltransferase step 05
   isopentenyl diphosphate [lipid particle] + heptaprenyl diphosphate [lipid particle] + 11.6799 prot_Q6C8R7 [cytoplasm] => diphosphate [lipid particle] + octaprenyl diphosphate [lipid particle]
   Genes: YALI0D17556g

21. cis-prenyltransferase step 06
   isopentenyl diphosphate [lipid particle] + octaprenyl diphosphate [lipid particle] + 11.499 prot_Q6C8R7 [cytoplasm] => diphosphate [lipid particle] + nonaprenyl diphosphate [lipid particle]
   Genes: YALI0D17556g

22. cis-prenyltransferase step 07
   isopentenyl diphosphate [lipid particle] + nonaprenyl diphosphate [lipid particle] + 11.3563 prot_Q6C8R7 [cytoplasm] => diphosphate [lipid particle] + decaprenyl diphosphate [lipid particle]
   Genes: YALI0D17556g

23. cis-prenyltransferase step 08
   isopentenyl diphosphate [lipid particle] + decaprenyl diphosphate [lipid particle] + 11.242 prot_Q6C8R7 [cytoplasm] => diphosphate [lipid particle] + undecaprenyl diphosphate [lipid particle]
   Genes: YALI0D17556g

24. cis-prenyltransferase step 09
   isopentenyl diphosphate [lipid particle] + undecaprenyl diphosphate [lipid particle] + 11.1464 prot_Q6C8R7 [cytoplasm] => diphosphate [lipid particle] + dodecaprenyl diphosphate [lipid particle]
   Genes: YALI0D17556g

25. cis-prenyltransferase step 10
   isopentenyl diphosphate [lipid particle] + dodecaprenyl diphosphate [lipid particle] + 11.0662 prot_Q6C8R7 [cytoplasm] => diphosphate [lipid particle] + tridecaprenyl diphosphate [lipid particle]
   Genes: YALI0D17556g

26. cis-prenyltransferase step 11
   isopentenyl diphosphate [lipid particle] + tridecaprenyl diphosphate [lipid particle] + 10.9986 prot_Q6C8R7 [cytoplasm] => diphosphate [lipid particle] + tetradecaprenyl diphosphate [lipid particle]
   Genes: YALI0D17556g

27. cis-prenyltransferase step 12
   isopentenyl diphosphate [lipid particle] + tetradecaprenyl diphosphate [lipid particle] + 10.9396 prot_Q6C8R7 [cytoplasm] => diphosphate [lipid particle] + pentadecaprenyl diphosphate [lipid particle]
   Genes: YALI0D17556g

28. cis-prenyltransferase step 13
   isopentenyl diphosphate [lipid particle] + pentadecaprenyl diphosphate [lipid particle] + 10.8891 prot_Q6C8R7 [cytoplasm] => diphosphate [lipid particle] + hexadecaprenyl diphosphate [lipid particle]
   Genes: YALI0D17556g

29. cis-prenyltransferase step 14
   isopentenyl diphosphate [lipid particle] + hexadecaprenyl diphosphate [lipid particle] + 10.8446 prot_Q6C8R7 [cytoplasm] => diphosphate [lipid particle] + heptadecaprenyl diphosphate [lipid particle]
   Genes: YALI0D17556g

30. cis-prenyltransferase step 14 (reversible)
   diphosphate [lipid particle] + heptadecaprenyl diphosphate [lipid particle] + 10.8049 prot_Q6C8R7 [cytoplasm] => isopentenyl diphosphate [lipid particle] + hexadecaprenyl diphosphate [lipid particle]
   Genes: YALI0D17556g

31. cis-prenyltransferase step 15
   isopentenyl diphosphate [lipid particle] + heptadecaprenyl diphosphate [lipid particle] + 1.31673 prot_Q6CBH1 [cytoplasm] => diphosphate [lipid particle] + octadecaprenyl diphosphate [lipid particle]
   Genes: YALI0C18799g

32. cis-prenyltransferase step 15 (reversible)
   diphosphate [lipid particle] + octadecaprenyl diphosphate [lipid particle] + 9.60402 prot_Q6CBH1 [cytoplasm] => isopentenyl diphosphate [lipid particle] + heptadecaprenyl diphosphate [lipid particle]
   Genes: YALI0C18799g

33. cis-prenyltransferase step 15
   isopentenyl diphosphate [lipid particle] + heptadecaprenyl diphosphate [lipid particle] + 10.8049 prot_Q6C8R7 [cytoplasm] => diphosphate [lipid particle] + octadecaprenyl diphosphate [lipid particle]
   Genes: YALI0D17556g

34. cis-prenyltransferase step 15 (reversible)
   diphosphate [lipid particle] + octadecaprenyl diphosphate [lipid particle] + 10.7698 prot_Q6C8R7 [cytoplasm] => isopentenyl diphosphate [lipid particle] + heptadecaprenyl diphosphate [lipid particle]
   Genes: YALI0D17556g

35. cis-prenyltransferase step 16
   isopentenyl diphosphate [lipid particle] + octadecaprenyl diphosphate [lipid particle] + 1.31673 prot_Q6CBH1 [cytoplasm] => diphosphate [lipid particle] + nonadecaprenyl diphosphate [lipid particle]
   Genes: YALI0C18799g

36. cis-prenyltransferase step 17
   isopentenyl diphosphate [lipid particle] + nonadecaprenyl diphosphate [lipid particle] + 1.31673 prot_Q6CBH1 [cytoplasm] => diphosphate [lipid particle] + icosaprenyl diphosphate [lipid particle]
   Genes: YALI0C18799g

37. cis-prenyltransferase step 18
   isopentenyl diphosphate [lipid particle] + icosaprenyl diphosphate [lipid particle] + 1.31673 prot_Q6CBH1 [cytoplasm] => diphosphate [lipid particle] + henicosaprenyl diphosphate [lipid particle]
   Genes: YALI0C18799g

38. cis-prenyltransferase step 19
   isopentenyl diphosphate [lipid particle] + henicosaprenyl diphosphate [lipid particle] + 1.31673 prot_Q6CBH1 [cytoplasm] => diphosphate [lipid particle] + docosaprenyl diphosphate [lipid particle]
   Genes: YALI0C18799g

39. cis-prenyltransferase step 19
   isopentenyl diphosphate [lipid particle] + henicosaprenyl diphosphate [lipid particle] + 10.6831 prot_Q6C8R7 [cytoplasm] => diphosphate [lipid particle] + docosaprenyl diphosphate [lipid particle]
   Genes: YALI0D17556g

40. cis-prenyltransferase step 18
   isopentenyl diphosphate [lipid particle] + icosaprenyl diphosphate [lipid particle] + 10.709 prot_Q6C8R7 [cytoplasm] => diphosphate [lipid particle] + henicosaprenyl diphosphate [lipid particle]
   Genes: YALI0D17556g

41. cis-prenyltransferase step 17
   isopentenyl diphosphate [lipid particle] + nonadecaprenyl diphosphate [lipid particle] + 10.7371 prot_Q6C8R7 [cytoplasm] => diphosphate [lipid particle] + icosaprenyl diphosphate [lipid particle]
   Genes: YALI0D17556g

42. cis-prenyltransferase step 16
   isopentenyl diphosphate [lipid particle] + octadecaprenyl diphosphate [lipid particle] + 10.7698 prot_Q6C8R7 [cytoplasm] => diphosphate [lipid particle] + nonadecaprenyl diphosphate [lipid particle]
   Genes: YALI0D17556g

43. dimethylallyltranstransferase
   isopentenyl diphosphate + prenyl diphosphate + 0.338341 prot_Q6C6W3 => diphosphate + geranyl diphosphate  (cytoplasm)
   Genes: YALI0E05753g

44. geranyltranstransferase
   isopentenyl diphosphate + geranyl diphosphate + 0.40223 prot_Q6C6W3 => diphosphate + farnesyl diphosphate  (cytoplasm)
   Genes: YALI0E05753g

45. farnesyltranstransferase
   isopentenyl diphosphate + farnesyl diphosphate + 9.42323 prot_Q6C8T9 => diphosphate + geranylgeranyl diphosphate  (cytoplasm)
   Genes: YALI0D17050g

46. geranylgeranyltranstransferase
   isopentenyl diphosphate + geranylgeranyl diphosphate + 0.780944 prot_standard => diphosphate + pentaprenyl diphosphate  (cytoplasm)

47. hydroxymethylglutaryl CoA reductase
   2 H+_p+1 + 2 NADPH + 3-hydroxy-3-methylglutaryl-CoA + 2.16969 prot_Q6C704 => 2 NADP(+) + (R)-mevalonate + CoA  (cytoplasm)
   Genes: YALI0E04807g

48. mevalonate kinase (atp)
   ATP + (R)-mevalonate + 0.470945 prot_Q6CEF6 => H+_p+1 + ADP + (R)-5-phosphomevalonic acid  (cytoplasm)
   Genes: YALI0B16038g

49. phosphomevalonate kinase
   ATP + (R)-5-phosphomevalonic acid + 0.185181 prot_Q6C6U3 => ADP + (R)-5-diphosphomevalonic acid  (cytoplasm)
   Genes: YALI0E06193g

50. mevalonate pyrophoshate decarboxylase
   ATP + (R)-5-diphosphomevalonic acid + 0.219716 prot_Q6C2S1 => ADP + phosphate + isopentenyl diphosphate + CO2  (cytoplasm)
   Genes: YALI0F05632g

51. isopentenyl-diphosphate D-isomerase
   isopentenyl diphosphate + 0.0002822 prot_Q6C2Y8 => prenyl diphosphate  (cytoplasm)
   Genes: YALI0F04015g

52. isopentenyl-diphosphate D-isomerase (reversible)
   prenyl diphosphate + 0.0600101 prot_Q6C2Y8 => isopentenyl diphosphate  (cytoplasm)
   Genes: YALI0F04015g

53. mevalonate kinase (ctp)
   CTP + (R)-mevalonate + 0.392376 prot_Q6CEF6 => H+_p+1 + CDP + (R)-5-phosphomevalonic acid  (cytoplasm)
   Genes: YALI0B16038g

54. mevalonate kinase (gtp)
   GTP + (R)-mevalonate + 0.470945 prot_Q6CEF6 => H+_p+1 + GDP + (R)-5-phosphomevalonic acid  (cytoplasm)
   Genes: YALI0B16038g

55. mevalonate kinase (UTP)
   UTP + (R)-mevalonate + 0.470945 prot_Q6CEF6 => H+_p+1 + UDP + (R)-5-phosphomevalonic acid  (cytoplasm)
   Genes: YALI0B16038g

Genes: YALI0C18799g, YALI0D17556g, YALI0E05753g, YALI0D17050g, YALI0E04807g, YALI0F04015g, YALI0B16038g, YALI0F05632g, YALI0E06193g